One subsystem of KBase model GCF_000014725.1, a genome-scale metabolic model of Syntrophomonas wolfei subsp. wolfei str. Goettingen G311: 5 reactions and 14 genes.
The model file names no subsystems; reactions are grouped by the subsystem or pathway that their identifiers have in BiGG, VMH, KEGG or MetaCyc, so a group may be only a fragment of its pathway.

- NAD + (S)-3-Hydroxybutyryl-CoA <=> NADH + H+ + Acetoacetyl-CoA in the cytosol. (S)-3-Hydroxybutanoyl-CoA:NAD+ oxidoreductase (EC 1.1.1.211, 1.1.1.35), encoded by SWOL_RS10495 and SWOL_RS03995 and SWOL_RS02230 and SWOL_RS05995 and SWOL_RS01570.
- 2 Acetyl-CoA <=> CoA + Acetoacetyl-CoA in the cytosol. Acetyl-CoA:acetyl-CoA C-acetyltransferase (EC 2.3.1.9), encoded by SWOL_RS07700 or (SWOL_RS01575 and SWOL_RS03415 and SWOL_RS03985) or (SWOL_RS01575 and SWOL_RS09995 and SWOL_RS03985 and SWOL_RS10615 and SWOL_RS03415).
- NADH + H+ + (2E)-Octenoyl-CoA => NAD + Octanoyl-CoA in the cytosol. acyl-CoA dehydrogenase (octanoyl-CoA), encoded by SWOL_RS07685 and SWOL_RS01390.
- NADH + H+ + (2E)-Tetradecenoyl-CoA => NAD + Myristoyl-CoA in the cytosol. acyl-CoA dehydrogenase (tetradecanoyl-CoA), encoded by SWOL_RS07685 and SWOL_RS01390.
- (S)-3-Hydroxybutyryl-CoA <=> H2O + Crotonyl-CoA in the cytosol. (S)-3-Hydroxybutanoyl-CoA hydro-lyase (EC 4.2.1.-, 4.2.1.17, 4.2.1.55), encoded by SWOL_RS11010.

Genes: SWOL_RS10495, SWOL_RS03995, SWOL_RS02230, SWOL_RS05995, SWOL_RS01570, SWOL_RS07700, SWOL_RS01575, SWOL_RS03415, SWOL_RS03985, SWOL_RS09995, SWOL_RS10615, SWOL_RS07685, SWOL_RS01390, SWOL_RS11010

Subsystem: Fatty Acid Degradation